Path2Models BMID000000142152: One carbon pool by folate
Organism: Helicobacter pylori (strain F30)
9 reactions and 5 genes.
The model assigns no subsystems; reactions are grouped by the KEGG pathway of their KEGG reaction, so a group may be only a fragment of its pathway. Arrows are two-way because the pipeline did not curate directions.

1. 5,10-methylenetetrahydrofolate,NADPH:dUMP C-methyltransferase (MNXR16754_i), EC 2.1.1.148
   H(+) + (6R)-5,10-methylenetetrahydrofolate + dUMP + NADPH <=> dTMP + NADP(+) + (6S)-5,6,7,8-tetrahydrofolate  (intracellular)
   Genes: HPF30_1404

2. 5,10-methylenetetrahydrofolate:NADP+ oxidoreductase (MNXR3642_i), EC 1.5.1.5
   (6R)-5,10-methylenetetrahydrofolate + NADP(+) <=> (6R)-5,10-methenyltetrahydrofolate + NADPH  (intracellular)
   Genes: HPF30_0750

3. 5,10-Methenyltetrahydrofolate 5-hydrolase (decyclizing) (MNXR3641_i), EC 3.5.4.9, 6.3.4.3
   H2O + (6R)-5,10-methenyltetrahydrofolate <=> H(+) + 10-formyltetrahydrofolate(2-)  (intracellular)
   Genes: HPF30_0750

4. 10-Formyltetrahydrofolate amidohydrolase (MNXR2317_i), EC 3.5.1.10
   H2O + 10-formyltetrahydrofolate(2-) <=> H(+) + formate + (6S)-5,6,7,8-tetrahydrofolate  (intracellular)
   Genes: HPF30_1300

5. 5,10-Methylenetetrahydrofolate:glycine hydroxymethyltransferase (MNXR2619_i), EC 2.1.2.1
   (6R)-5,10-methylenetetrahydrofolate + H2O + glycine <=> L-serine + (6S)-5,6,7,8-tetrahydrofolate  (intracellular)
   Genes: HPF30_1111

6. 10-Formyltetrahydrofolate:L-methionyl-tRNA N-formyltransferase (MNXR55425_i), EC 2.1.2.9
   (6S)-5,6,7,8-tetrahydrofolate + N-formylmethionyl-tRNA(fMet) <=> 10-formyltetrahydrofolate(2-) + Met-tRNA(Met)  (intracellular)
   Genes: HPF30_0248

7. 5,10-Methylenetetrahydrofolate:D-alanine 2-hydroxymethyltransferase (MNXR14750_i), EC 2.1.2.7
   D-alanine zwitterion + (6R)-5,10-methylenetetrahydrofolate + H2O <=> 2-methylserine zwitterion + (6S)-5,6,7,8-tetrahydrofolate  (intracellular)
   Genes: HPF30_1111

8. S-aminomethyldihydrolipoylprotein:(6S)-tetrahydrofolate aminomethyltransferase (ammonia-forming) (MNXR55550_i), EC 2.1.2.10
   NH4(+) + dihydrolipoylprotein + (6R)-5,10-methylenetetrahydrofolate <=> (6S)-5,6,7,8-tetrahydrofolate + S(8)-aminomethyldihydrolipoylprotein  (intracellular)
   Genes: HPF30_1111

9. 5,10-methylenetetrahydrofolate:NAD+ oxidoreductase (MNXR3643_i), EC 1.5.1.15, 1.5.1.5
   (6R)-5,10-methylenetetrahydrofolate + NAD(+) <=> NADH(2-) + (6R)-5,10-methenyltetrahydrofolate  (intracellular)
   Genes: HPF30_0750

Genes: HPF30_1404, HPF30_1111, HPF30_1300, HPF30_0750, HPF30_0248